D-Arginine and D-ornithine metabolism in Sulfurospirillum deleyianum (strain ATCC 51133 / DSM 6946 / 5175)
Subsystem of Path2Models BMID000000140377, a genome-scale metabolic model of Sulfurospirillum deleyianum (strain ATCC 51133 / DSM 6946 / 5175). It holds 3 reactions and 1 gene.
The model assigns no subsystems; reactions are grouped by the KEGG pathway of their KEGG reaction, so a group may be only a fragment of its pathway. Arrows are two-way because the pipeline did not curate directions.

1. D-Arginine:2-oxoglutarate aminotransferase, EC 2.6.1.21
   D-argininium(1+) + a 2-oxocarboxylate ⇌ 5-guanidino-2-oxopentanoate + a D-amino acid  (intracellular)
   Genes: Sdel_1210

2. D-Ornithine:2-oxoglutarate aminotransferase, EC 2.6.1.21
   D-ornithinium(1+) + a 2-oxocarboxylate ⇌ 5-amino-2-oxopentanoic acid zwitterion + a D-amino acid  (intracellular)
   Genes: Sdel_1210

3. D-Ornithine:oxygen oxidoreductase (deaminating), EC 1.4.3.3
   NH4(+) + 5-amino-2-oxopentanoic acid zwitterion + hydrogen peroxide ⇌ D-ornithinium(1+) + H2O + dioxygen  (intracellular)
   Genes: Sdel_1210